Glyoxylate and dicarboxylate metabolism in Thermogladius cellulolyticus (strain 1633)
Subsystem of Path2Models BMID000000142268, a genome-scale metabolic model of Thermogladius cellulolyticus (strain 1633). It holds 7 reactions and 7 genes.
The model assigns no subsystems; reactions are grouped by the KEGG pathway of their KEGG reaction, so a group may be only a fragment of its pathway. Arrows are two-way because the pipeline did not curate directions.

- CoA + acetoacetyl-CoA(4-) <=> 2 acetyl-CoA(4-) in the intracellular. Acetyl-CoA:acetyl-CoA C-acetyltransferase (EC 2.3.1.16, 2.3.1.9), encoded by TCELL_RS04845 [TCELL_0934]. KEGG R00238.
- H(+) + L-glutamine zwitterion + ADP + phosphate <=> NH4(+) + ATP + L-glutamate in the intracellular. L-Glutamate:ammonia ligase (ADP-forming) (EC 6.3.1.2), encoded by TCELL_RS06890 [TCELL_1344]. KEGG R00253.
- glycine + (6S)-5,6,7,8-tetrahydrofolate + NAD(+) <=> NADH(2-) + CO(2) + NH4(+) + (6R)-5,10-methylenetetrahydrofolate in the intracellular. glycine synthase (EC 1.4.4.2, 1.8.1.4, 2.1.2.10), encoded by gcvH [TCELL_0800] or gcvT [TCELL_0803]. KEGG R01221.
- (6R)-5,10-methylenetetrahydrofolate + H2O + glycine <=> L-serine + (6S)-5,6,7,8-tetrahydrofolate in the intracellular. 5,10-Methylenetetrahydrofolate:glycine hydroxymethyltransferase (EC 2.1.2.1), encoded by glyA [TCELL_0801] or gcvT [TCELL_0803]. KEGG R00945.
- L-serine + glyoxylate <=> glycine + 3-hydroxypyruvate in the intracellular. L-Serine:glyoxylate aminotransferase (EC 2.6.1.45), encoded by glyA [TCELL_0801]. KEGG R00588.
- 2 H(+) + 3-phospho-D-glycerate + 2-phosphonatoglycolate(3-) <=> D-ribulose 1,5-bisphosphate(4-) + dioxygen in the intracellular. D-Ribulose 1,5-bisphosphate oxygenase (EC 4.1.1.-, 4.1.1.39), encoded by rbcL [TCELL_0363]. KEGG R03140.
- H2O + 2-phosphonatoglycolate(3-) <=> glycolate + phosphate in the intracellular. 2-Phosphoglycolate phosphohydrolase (EC 3.1.3.18), encoded by TCELL_RS06690 [TCELL_1306]. KEGG R01334.

Genes: TCELL_RS04845, TCELL_RS06890, glyA, gcvT, rbcL, TCELL_RS06690, gcvH